24-epi-campesterol, fucosterol, and clionasterol biosynthesis (diatoms) in Hyphomicrobium nitrativorans
Subsystem of Hyphomicrobium-nitrativorans (paromita98/RECONSTRUCTION-OF-GENOME-SCALE-METABOLIC-MODEL), a genome-scale metabolic model of Hyphomicrobium nitrativorans. It holds 6 reactions and 2 genes.

reaction | equation | compartment | EC | gene rule | PMID
rxn02371_c0: 5alpha-cholest-7-en-3beta-ol, NADH:oxygen 5-oxidoreductase | H+ + O2 + NADH + Lathosterol -> 2 H2O + NAD + Provitamin D3 | cytosol | 1.14.19.20, 1.14.21.6 | NC_022997_1_414423_413584 | -
rxn03063_c0: S-Adenosyl-L-methionine:zymosterol C-methyltransferase | S-Adenosyl-L-methionine + Zymosterol -> H+ + S-Adenosyl-homocysteine + Fecosterol | cytosol | 2.1.1.41 | NC_022997_1_1238277_1237063 | -
rxn04993_c0: 5alpha-cholest-7-en-3beta-ol, NADPH:oxygen 5-oxidoreductase | H+ + O2 + NADPH + Lathosterol -> 2 H2O + NADP + Provitamin D3 | cytosol | 1.14.19.20, 1.14.21.6 | NC_022997_1_414423_413584 | -
rxn07312_c0: rxn07312 | S-Adenosyl-L-methionine + Cycloartenol -> H+ + S-Adenosyl-homocysteine + 24-Methylenecycloartanol | cytosol | 2.1.1.41 | NC_022997_1_1238277_1237063 | -
rxn07336_c0: 5alpha-cholest-7-en-3beta-ol, NAD(P)H:oxygen 5-oxidoreductase | NADP + Episterol <-> NADPH + 5,7,24(28)-Ergostatrienol | cytosol | 1.14.19.20, 1.14.21.6 | NC_022997_1_414423_413584 | -
rxn15679_c0: 5alpha-cholest-7-en-3beta-ol, NAD(P)H:oxygen 5-oxidoreductase | NADP + Episterol <-> H+ + NADPH + 5-Dehydroepisterol | cytosol | 1.14.19.20, 1.14.21.6 | NC_022997_1_414423_413584 | -